One subsystem of output (mishakula-group/BioEMMA_article), a genome-scale metabolic model of an organism or community that the file does not name: 4 reactions and 2 genes.

1. 10-Formyltetrahydrofolate:L-glutamate ligase (ADP-forming), EC 6.3.2.12
   ATP + L-Glutamate + 10-Formyltetrahydrofolate → Phosphate + H+ + ADP + 10-Formyl-THF-L-glutamate  (cytosol)
   Genes: BJKHBEAE_00989

2. 2-amino-4-hydroxy-6-hydroxymethyl-7,8-dihydropteridine:4-aminobenzoate 2-amino-4-hydroxydihydropteridine-6-methenyltransferase, EC 2.5.1.15
   ABEE + 6-hydroxymethyl dihydropterin → H2O + Dihydropteroate  (cytosol)
   Genes: BJKHBEAE_01980

3. 7,8-dihydropteroate:L-glutamate ligase (ADP-forming), EC 6.3.2.12
   ATP + L-Glutamate + Dihydropteroate → Phosphate + H+ + ADP + Dihydrofolate  (cytosol)
   Genes: BJKHBEAE_00989

4. 2-amino-4-hydroxy-6-hydroxymethyl-7,8-dihydropteridine-diphosphate:4-aminobenzoate 2-amino-4-hydroxydihydropteridine-6-methenyltransferase, EC 2.5.1.15
   ABEE + 2-Amino-4-hydroxy-6-hydroxymethyl-7-8-dihydropteridinediphosphate → PPi + H+ + Dihydropteroate  (cytosol)
   Genes: BJKHBEAE_01980

Genes: BJKHBEAE_00989, BJKHBEAE_01980

Subsystem: tetrahydrofolate biosynthesis II